One subsystem of kegg_model (ArnaudBelcour/kegg2bipartitegraph), a genome-scale metabolic model of an organism or community that the file does not name: 5 reactions and 7 genes.

reaction | equation | compartment | EC | gene rule | PMID
L-ribulose-5-phosphate 3-epimerase; | L-Ribulose 5-phosphate -> L-Xylulose 5-phosphate | cytosol | - | K03079 | -
rxn07486 | Protein N(pi)-phospho-L-histidine + Ascorbate -> Protein histidine + L-Ascorbate 6-phosphate | cytosol | - | K02821 or K02822 or K03475 | -
L-ascorbate 6-phosphate lactonase | L-Ascorbate 6-phosphate + H2O -> 3-Dehydro-L-gulonate 6-phosphate | cytosol | - | K03476 | -
3-dehydro-L-gulonate-6-phosphate carboxy-lyase | 3-Dehydro-L-gulonate 6-phosphate + H+ -> L-Xylulose 5-phosphate + CO2 | cytosol | - | K03078 | -
L-ribulose-5-phosphate 4-epimerase | L-Ribulose 5-phosphate -> D-Xylulose 5-phosphate | cytosol | - | K03077 | -

Genes: K03078, K03079, K02821, K02822, K03475, K03077, K03476

Subsystem: Ascorbate degradation, ascorbate => D-xylulose-5P